Pathway: Nucleotide metabolism - Phenylobacterium parvum
KEGG pathway phb01232
Organism: Phenylobacterium parvum (Prokaryotes > Bacteria > Alphaproteobacteria > Phenylobacterium)
Genes are placed on KEGG's reference pathway by orthology. The organism may not use every step.
Only part of this genome's gene assignments is listed here.
Class: Pathway map

Deoxyribonucleotide biosynthesis, ADP/GDP/CDP/UDP => dATP/dGTP/dCTP/dUTP (module M00053, complete in this genome):
1. ADP => dADP. dADP + Thioredoxin disulfide + H2O <=> Thioredoxin + ADP (R02017, EC 1.17.4.1). Catalysed by ribonucleoside-diphosphate reductase alpha chain: HYN04_01150, HYN04_07440; ribonucleoside-diphosphate reductase beta chain: HYN04_01155.
2. dADP <=> dATP. ATP + dADP <=> ADP + dATP (R01137, EC 2.7.4.6). Catalysed by nucleoside-diphosphate kinase: HYN04_06110.
3. New starting compound: GDP => dGDP. dGDP + Thioredoxin disulfide + H2O <=> GDP + Thioredoxin (R02019, EC 1.17.4.1). Catalysed by ribonucleoside-diphosphate reductase alpha chain: HYN04_01150, HYN04_07440; ribonucleoside-diphosphate reductase beta chain: HYN04_01155.
4. dGDP <=> dGTP. ATP + dGDP <=> ADP + dGTP (R01857, EC 2.7.4.6). Catalysed by nucleoside-diphosphate kinase: HYN04_06110.
5. New starting compound: CDP => dCDP. dCDP + Thioredoxin disulfide + H2O <=> Thioredoxin + CDP (R02024, EC 1.17.4.1). Catalysed by ribonucleoside-diphosphate reductase alpha chain: HYN04_01150, HYN04_07440; ribonucleoside-diphosphate reductase beta chain: HYN04_01155.
6. dCDP <=> dCTP. ATP + dCDP <=> ADP + dCTP (R02326, EC 2.7.4.6). Catalysed by nucleoside-diphosphate kinase: HYN04_06110.
7. New starting compound: UDP <=> dUDP. dUDP + Thioredoxin disulfide + H2O <=> Thioredoxin + UDP (R02018, EC 1.17.4.1). Catalysed by ribonucleoside-diphosphate reductase alpha chain: HYN04_01150, HYN04_07440; ribonucleoside-diphosphate reductase beta chain: HYN04_01155.
8. dUDP <=> dUTP. ATP + dUDP <=> ADP + dUTP (R02331, EC 2.7.4.6). Catalysed by nucleoside-diphosphate kinase: HYN04_06110.

Pyrimidine deoxyribonucleotide biosynthesis, UDP => dTTP (module M00938, complete in this genome):
1. UDP <=> dUDP. Reaction R02018 (HYN04_01150, HYN04_07440, HYN04_01155), as in step 7 of module M00053.
2. dUDP <=> dUTP. Reaction R02331 (HYN04_06110), as in step 8 of module M00053.
3. dUTP => dUMP. dUTP + H2O <=> dUMP + Diphosphate (R02100, EC 3.6.1.23). Catalysed by dUTP diphosphatase: HYN04_13310.
4. dUMP => dTMP. dUMP + 5,10-Methylenetetrahydrofolate <=> Dihydrofolate + dTMP (R02101, EC 2.1.1.45). Catalysed by thymidylate synthase: HYN04_03650.
5. dTMP => dTDP. ATP + dTMP <=> ADP + dTDP (R02094, EC 2.7.4.9). Catalysed by dTMP kinase: HYN04_06625.
6. dTDP <=> dTTP. ATP + dTDP <=> ADP + dTTP (R02093, EC 2.7.4.6). Catalysed by nucleoside-diphosphate kinase: HYN04_06110.

Pyrimidine ribonucleotide biosynthesis, UMP => UDP/UTP,CDP/CTP (module M00052, complete in this genome):
1. UMP <=> UDP. ATP + UMP <=> ADP + UDP (R00158, EC 2.7.4.22). Catalysed by uridylate kinase: HYN04_06985.
2. UDP <=> UTP. ATP + UDP <=> ADP + UTP (R00156, EC 2.7.4.6). Catalysed by nucleoside-diphosphate kinase: HYN04_06110.
3. UTP => CTP. ATP + UTP + Ammonia <=> ADP + Orthophosphate + CTP (R00571, EC 6.3.4.2). Catalysed by CTP synthase: HYN04_06855. Alternatively: ATP + UTP + L-Glutamine + H2O <=> ADP + Orthophosphate + CTP + L-Glutamate (R00573, EC 6.3.4.2). Catalysed by CTP synthase: HYN04_06855.
4. CTP <=> CDP. ATP + CDP <=> ADP + CTP (R00570, EC 2.7.4.6). Catalysed by nucleoside-diphosphate kinase: HYN04_06110.

Adenine ribonucleotide biosynthesis, IMP => ADP,ATP (module M00049, complete in this genome):
1. IMP => N6-(1,2-Dicarboxyethyl)-AMP. GTP + IMP + L-Aspartate <=> GDP + Orthophosphate + N6-(1,2-Dicarboxyethyl)-AMP (R01135, EC 6.3.4.4). Catalysed by adenylosuccinate synthase: HYN04_11605.
2. N6-(1,2-Dicarboxyethyl)-AMP => AMP. N6-(1,2-Dicarboxyethyl)-AMP <=> Fumarate + AMP (R01083, EC 4.3.2.2). Catalysed by adenylosuccinate lyase: HYN04_04780.
3. AMP <=> ADP. Reaction R00127 or R00333.
4. ADP <=> ATP. ATP + NDP <=> ADP + Nucleoside triphosphate (R00331, EC 2.7.4.6). Catalysed by nucleoside-diphosphate kinase: HYN04_06110.

Adenine ribonucleotide degradation, AMP => Urate (module M00958, partly present):
1. AMP => IMP. Reaction R00181.
2. IMP => Inosine. IMP + H2O <=> Inosine + Orthophosphate (R01126, EC 3.1.3.5). Catalysed by 5'/3'-nucleotidase: HYN04_07805.
3. From the substrate of step 1: AMP => Adenosine. AMP + H2O <=> Adenosine + Orthophosphate (R00183, EC 3.1.3.5). Catalysed by 5'/3'-nucleotidase: HYN04_07805.
4. Adenosine => Inosine. Adenosine + H2O <=> Inosine + Ammonia (R01560, EC 3.5.4.4). Catalysed by purine-nucleoside/S-methyl-5'-thioadenosine phosphorylase / adenosine deaminase: pgeF (HYN04_03395).
5. Inosine <=> Hypoxanthine. Inosine + Orthophosphate <=> Hypoxanthine + alpha-D-Ribose 1-phosphate (R01863, EC 2.4.2.1). Catalysed by purine-nucleoside/S-methyl-5'-thioadenosine phosphorylase / adenosine deaminase: pgeF.
6. Hypoxanthine => Xanthine. Hypoxanthine + NAD+ + H2O <=> Xanthine + NADH + H+ (R01768, EC 1.17.1.4). Catalysed by xanthine dehydrogenase YagR molybdenum-binding subunit: HYN04_02920.
7. Xanthine => Urate. Xanthine + NAD+ + H2O <=> Urate + NADH + H+ (R02103, EC 1.17.1.4). Catalysed by xanthine dehydrogenase YagR molybdenum-binding subunit: HYN04_02920.

Guanine ribonucleotide degradation, GMP => Urate (module M00959, partly present):
1. GMP => Guanosine. GMP + H2O <=> Guanosine + Orthophosphate (R01227, EC 3.1.3.5). Catalysed by 5'/3'-nucleotidase: HYN04_07805.
2. Guanosine <=> Guanine. Guanosine + Orthophosphate <=> Guanine + alpha-D-Ribose 1-phosphate (R02147, EC 2.4.2.1). Catalysed by purine-nucleoside/S-methyl-5'-thioadenosine phosphorylase / adenosine deaminase: pgeF.
3. Guanine => Xanthine. Reaction R01676.
4. Xanthine => Urate. Reaction R02103 (HYN04_02920), as in step 7 of module M00958.

Further reactions:
* GDP <=> GTP. ATP + GDP <=> ADP + GTP (R00330, EC 2.7.4.6). Catalysed by nucleoside-diphosphate kinase: HYN04_06110.
* AMP => Adenine. AMP + H2O <=> Adenine + D-Ribose 5-phosphate (R00182, EC 3.2.2.4). Catalysed by AMP nucleosidase: HYN04_01170.
* dGTP => Deoxyguanosine. dGTP + H2O <=> Deoxyguanosine + Triphosphate (R01856, EC 3.1.5.1). Catalysed by dGTPase: HYN04_07850.
* dGMP => Deoxyguanosine. dGMP + H2O <=> Deoxyguanosine + Orthophosphate (R01968, EC 3.1.3.5, 3.1.3.89). Catalysed by 5'/3'-nucleotidase: HYN04_07805; 5'-nucleotidase: HYN04_08770.
* UMP => Uridine. UMP + H2O <=> Uridine + Orthophosphate (R00963, EC 3.1.3.5). Catalysed by 5'/3'-nucleotidase: HYN04_07805.
* CMP => Cytidine. CMP + H2O <=> Cytidine + Orthophosphate (R00511, EC 3.1.3.5). Catalysed by 5'/3'-nucleotidase: HYN04_07805.
* CMP <=> CDP. ATP + CMP <=> ADP + CDP (R00512, EC 2.7.4.25). Catalysed by CMP/dCMP kinase: HYN04_00575.
* dUMP => dUDP. ATP + dUMP <=> ADP + dUDP (R02098, EC 2.7.4.9). Catalysed by dTMP kinase: HYN04_06625.
* dUMP => Deoxyuridine. dUMP + H2O <=> Deoxyuridine + Orthophosphate (R02102, EC 3.1.3.5, 3.1.3.89). Catalysed by 5'/3'-nucleotidase: HYN04_07805; 5'-nucleotidase: HYN04_08770.
* dCMP => Deoxycytidine. dCMP + H2O <=> Deoxycytidine + Orthophosphate (R01664, EC 3.1.3.5, 3.1.3.89). Catalysed by 5'/3'-nucleotidase: HYN04_07805; 5'-nucleotidase: HYN04_08770.
* dCMP <=> dCDP. ATP + dCMP <=> ADP + dCDP (R01665, EC 2.7.4.25). Catalysed by CMP/dCMP kinase: HYN04_00575.
* dCTP => dUTP. dCTP + H2O <=> dUTP + Ammonia (R02325, EC 3.5.4.13). Catalysed by dCTP deaminase: HYN04_01965.
* dTMP => Thymidine. dTMP + H2O <=> Thymidine + Orthophosphate (R01569, EC 3.1.3.5, 3.1.3.89). Catalysed by 5'/3'-nucleotidase: HYN04_07805; 5'-nucleotidase: HYN04_08770.
* Thymidine <=> Thymine. Thymidine + Orthophosphate <=> Thymine + 2-Deoxy-D-ribose 1-phosphate (R01570, EC 2.4.2.4). Catalysed by thymidine phosphorylase: HYN04_12485.
* dTTP => dTMP. dTTP + H2O <=> dTMP + Diphosphate (R11323, EC 3.6.1.9, 3.6.1.-). Catalysed by nucleoside triphosphate diphosphatase: HYN04_06710; nucleoside triphosphate pyrophosphatase: maf (HYN04_04555), HYN04_12900.
* Adenosine <=> Adenine. Adenosine + Orthophosphate <=> Adenine + alpha-D-Ribose 1-phosphate (R01561, EC 2.4.2.1). Catalysed by purine-nucleoside/S-methyl-5'-thioadenosine phosphorylase / adenosine deaminase: pgeF.
* Xanthosine 5'-phosphate => Xanthosine. Xanthosine 5'-phosphate + H2O <=> Xanthosine + Orthophosphate (R02719, EC 3.1.3.5). Catalysed by 5'/3'-nucleotidase: HYN04_07805.
* ATP => AMP. ATP + H2O <=> AMP + Diphosphate (R00087, EC 3.6.1.9). Catalysed by nucleoside triphosphate diphosphatase: HYN04_06710.
* GTP => GMP. GTP + H2O <=> GMP + Diphosphate (R00426, EC 3.6.1.9). Catalysed by nucleoside triphosphate diphosphatase: HYN04_06710.
* UTP => UMP. UTP + H2O <=> UMP + Diphosphate (R00662, EC 3.6.1.9, 3.6.1.-). Catalysed by nucleoside triphosphate diphosphatase: HYN04_06710; nucleoside triphosphate pyrophosphatase: maf, HYN04_12900.
* CTP => CMP. CTP + H2O <=> CMP + Diphosphate (R00515, EC 3.6.1.9, 3.6.1.-). Catalysed by nucleoside triphosphate diphosphatase: HYN04_06710; nucleoside triphosphate pyrophosphatase: maf, HYN04_12900.
* XTP => Xanthosine 5'-phosphate. XTP + H2O <=> Xanthosine 5'-phosphate + Diphosphate (R02720, EC 3.6.1.66). Catalysed by XTP/dITP diphosphohydrolase: rdgB (HYN04_00105).
* dIDP <=> dITP. ATP + dIDP <=> ADP + dITP (R03530, EC 2.7.4.6). Catalysed by nucleoside-diphosphate kinase: HYN04_06110.
* dITP => 2'-Deoxyinosine 5'-phosphate. dITP + H2O <=> 2'-Deoxyinosine 5'-phosphate + Diphosphate (R03531, EC 3.6.1.66). Catalysed by XTP/dITP diphosphohydrolase: rdgB.
* 2'-Deoxyinosine 5'-phosphate => Deoxyinosine. 2'-Deoxyinosine 5'-phosphate + H2O <=> Deoxyinosine + Orthophosphate (R12958, EC 3.1.3.5, 3.1.3.89). Catalysed by 5'/3'-nucleotidase: HYN04_07805; 5'-nucleotidase: HYN04_08770.
* IDP <=> ITP. ATP + IDP <=> ADP + ITP (R00722, EC 2.7.4.6). Catalysed by nucleoside-diphosphate kinase: HYN04_06110.
* dAMP => Deoxyadenosine. dAMP + H2O <=> Deoxyadenosine + Orthophosphate (R02088, EC 3.1.3.5, 3.1.3.89). Catalysed by 5'/3'-nucleotidase: HYN04_07805; 5'-nucleotidase: HYN04_08770.

Modules complete in this genome:
* Adenine ribonucleotide biosynthesis, IMP => ADP,ATP (M00049)
* Pyrimidine ribonucleotide biosynthesis, UMP => UDP/UTP,CDP/CTP (M00052)
* Deoxyribonucleotide biosynthesis, ADP/GDP/CDP/UDP => dATP/dGTP/dCTP/dUTP (M00053)
* Pyrimidine deoxyribonucleotide biosynthesis, UDP => dTTP (M00938)
